Cardiolipin Biosynthesis CL(22:5(7Z,10Z,13Z,16Z,19Z)/22:5(4Z,7Z,10Z,13Z,16Z)/18:4(6Z,9Z,12Z,15Z)/18:0) (SMP0254332)

Organism: Homo sapiens
Category: Metabolite Pathway / Metabolic

Description
Cardiolipin (CL) is an important component of the inner mitochondrial membrane where it constitutes about 20% of the total lipid composition. It is essential for the optimal function of numerous enzymes that are involved in mitochondrial energy metabolism (Wikipedia). Cardiolipin biosynthesis occurs mainly in the mitochondria, but there also exists an alternative synthesis route for CDP-diacylglycerol that takes place in the endoplasmic reticulum. This second route may supplement this pathway. All membrane-localized enzymes are coloured dark green in the image. First, dihydroxyacetone phosphate (or glycerone phosphate) from glycolysis is used by the cytosolic enzyme glycerol-3-phosphate dehydrogenase [NAD(+)] to synthesize sn-glycerol 3-phosphate. Second, the mitochondrial outer membrane enzyme glycerol-3-phosphate acyltransferase esterifies an acyl-group to the sn-1 position of sn-glycerol 3-phosphate to form 1-acyl-sn-glycerol 3-phosphate (lysophosphatidic acid or LPA). Third, the enzyme 1-acyl-sn-glycerol-3-phosphate acyltransferase converts LPA into phosphatidic acid (PA or 1,2-diacyl-sn-glycerol 3-phosphate) by esterifying an acyl-group to the sn-2 position of the glycerol backbone. PA is then transferred to the inner mitochondrial membrane to continue cardiolipin synthesis. Fourth, magnesium-dependent phosphatidate cytidylyltransferase catalyzes the conversion of PA into CDP-diacylglycerol. Fifth, CDP-diacylglycerol--glycerol-3-phosphate 3-phosphatidyltransferase synthesizes phosphatidylglycerophosphate (PGP). Sixth, phosphatidylglycerophosphatase and protein-tyrosine phosphatase dephosphorylates PGP to form phosphatidylglycerol (PG). Last, cardiolipin synthase catalyzes the synthesis of cardiolipin by transferring a phosphatidyl group from a second CDP-diacylglycerol to PG. It requires a divalent metal cation cofactor.

References
PMID 16678169, PMID 21173190, PMID 22409430, PMID 16460752, PMID 24549054, PMID 7772607, PMID 14702039, PMID 17974005